A KEGG organism pathway
Organism: Francisella tularensis subsp. tularensis TI0902 (Prokaryotes > Bacteria > other Gammaproteobacteria > Francisella)
Genes are placed on KEGG's reference pathway by orthology. The organism may not use every step.

## Reaction sequence 1
1) Pyruvate + Thiamin diphosphate => 2-(alpha-Hydroxyethyl)thiamine diphosphate. Pyruvate + Thiamin diphosphate <=> 2-(alpha-Hydroxyethyl)thiamine diphosphate + CO2 (R00014, EC 1.2.4.1). Catalysed by pyruvate dehydrogenase E1 component: aceE (FTV_1416).
2) 2-(alpha-Hydroxyethyl)thiamine diphosphate + Enzyme N6-(lipoyl)lysine <=> [Dihydrolipoyllysine-residue acetyltransferase] S-acetyldihydrolipoyllysine + Thiamin diphosphate (R03270, EC 1.2.4.1). Catalysed by pyruvate dehydrogenase E1 component: aceE.
3) [Dihydrolipoyllysine-residue acetyltransferase] S-acetyldihydrolipoyllysine <=> Acetyl-CoA + Enzyme N6-(dihydrolipoyl)lysine. Acetyl-CoA + Enzyme N6-(dihydrolipoyl)lysine <=> CoA + [Dihydrolipoyllysine-residue acetyltransferase] S-acetyldihydrolipoyllysine (R02569, EC 2.3.1.12). Catalysed by pyruvate dehydrogenase E2 component (dihydrolipoyllysine-residue acetyltransferase): aceF (FTV_1415).
  Alternative to steps 1-3: Pyruvate => Acetyl-CoA. Pyruvate + CoA + NAD+ <=> Acetyl-CoA + CO2 + NADH + H+ (R00209, EC 1.2.1.104). Catalysed by pyruvate dehydrogenase E1 component: aceE; dihydrolipoyl dehydrogenase: lpd (FTV_1414); pyruvate dehydrogenase E2 component (dihydrolipoyllysine-residue acetyltransferase): aceF.
4) Enzyme N6-(dihydrolipoyl)lysine <=> Enzyme N6-(lipoyl)lysine. Enzyme N6-(dihydrolipoyl)lysine + NAD+ <=> Enzyme N6-(lipoyl)lysine + NADH + H+ (R07618, EC 1.8.1.4). Catalysed by dihydrolipoyl dehydrogenase: lpd.

## Reaction sequence 2
1) Acetyl-CoA <=> Acetyl phosphate. Acetyl-CoA + Orthophosphate <=> CoA + Acetyl phosphate (R00230, EC 2.3.1.8). Catalysed by phosphate acetyltransferase: pta (FTV_1671).
2) Acetyl phosphate <=> Acetate. ATP + Acetate <=> ADP + Acetyl phosphate (R00315, EC 2.7.2.1). Catalysed by acetate kinase: tdcD (FTV_1670).

## Further reactions
  Pyruvate <=> Phosphoenolpyruvate. ATP + Pyruvate + Orthophosphate <=> AMP + Phosphoenolpyruvate + Diphosphate (R00206, EC 2.7.9.1). Catalysed by pyruvate, orthophosphate dikinase: ppdK (FTV_0233).
  Oxaloacetate <=> (S)-Malate. (S)-Malate + NAD+ <=> Oxaloacetate + NADH + H+ (R00342, EC 1.1.1.37). Catalysed by malate dehydrogenase: mdh (FTV_0498).
  Phosphoenolpyruvate => Pyruvate. ATP + Pyruvate <=> ADP + Phosphoenolpyruvate (R00200, EC 2.7.1.40). Catalysed by pyruvate kinase: pyk (FTV_1306).
  (S)-Malate <=> Pyruvate. (S)-Malate + NAD+ <=> Pyruvate + CO2 + NADH + H+ (R00214, EC 1.1.1.38). Catalysed by malate dehydrogenase (oxaloacetate-decarboxylating): maeA (FTV_0872).
  Acetyl-CoA => Malonyl-CoA. ATP + Acetyl-CoA + HCO3- <=> ADP + Orthophosphate + Malonyl-CoA (R00742, EC 6.4.1.2). Catalysed by acetyl-CoA carboxylase, biotin carboxylase subunit: accC (FTV_0440); acetyl-CoA carboxylase carboxyl transferase subunit alpha: accA (FTV_1429); acetyl-CoA carboxylase carboxyl transferase subunit beta: accD (FTV_0345); acetyl-CoA carboxylase biotin carboxyl carrier protein: accB (FTV_0439).
  Acetyl-CoA => alpha-Isopropylmalate. alpha-Isopropylmalate + CoA <=> Acetyl-CoA + 3-Methyl-2-oxobutanoic acid + H2O (R01213, EC 2.3.3.13). Catalysed by 2-isopropylmalate synthase: leuA (FTV_0235).
  Oxaloacetate <=> Phosphoenolpyruvate. ATP + Oxaloacetate <=> ADP + Phosphoenolpyruvate + CO2 (R00341, EC 4.1.1.49). Catalysed by phosphoenolpyruvate carboxykinase (ATP): pckA (FTV_0416).
  Phosphoenolpyruvate => Pyruvate. Nucleoside triphosphate + Pyruvate <=> NDP + Phosphoenolpyruvate (R02320, EC 2.7.1.40). Catalysed by pyruvate kinase: pyk.
  (S)-Malate <=> Fumarate. (S)-Malate <=> Fumarate + H2O (R01082, EC 4.2.1.2). Catalysed by fumarate hydratase, class I: fumA (FTV_1523); fumarate hydratase, class II: fumC (FTV_0285).
  (S)-Lactate => Pyruvate. (S)-Lactate + 2 Ferricytochrome c <=> Pyruvate + 2 Ferrocytochrome c + 2 H+ (R00196, EC 1.1.2.3). Catalysed by L-lactate dehydrogenase (cytochrome): lldD1 (FTV_0282).
  (R)-S-Lactoylglutathione => (R)-Lactate. (R)-S-Lactoylglutathione + H2O <=> Glutathione + (R)-Lactate (R01736, EC 3.1.2.6). Catalysed by hydroxyacylglutathione hydrolase: gloB (FTV_1343).
  (R)-S-Lactoylglutathione <=> Methylglyoxal. (R)-S-Lactoylglutathione <=> Glutathione + Methylglyoxal (R02530, EC 4.4.1.5). Catalysed by lactoylglutathione lyase: gloA (FTV_1160).

## Compounds on the reference map, across all species
Pyruvate; Acetyl-CoA; Acetate; Oxaloacetate; Succinate; Formate; Thiamin diphosphate; Phosphoenolpyruvate; Malonyl-CoA; Acetaldehyde; Fumarate; (S)-Malate; (S)-Lactate; Acetyl phosphate; (R)-Lactate; Acetoacetyl-CoA; (S)-Lactaldehyde; Ethanol; Methylglyoxal; (R)-Lactaldehyde; (R)-2-Hydroxybutane-1,2,4-tricarboxylate; (R)-2-Ethylmalate; alpha-Isopropylmalate; Acetylenedicarboxylate; (R)-S-Lactoylglutathione; 2-Hydroxyethylenedicarboxylate; 2-(alpha-Hydroxyethyl)thiamine diphosphate; Acetyl adenylate; 2-Propylmalate; Enzyme N6-(lipoyl)lysine; Enzyme N6-(dihydrolipoyl)lysine; [Dihydrolipoyllysine-residue acetyltransferase] S-acetyldihydrolipoyllysine

Name of this pathway: Pyruvate metabolism - Francisella tularensis subsp. tularensis TI0902
KEGG pathway ftt00620
Class: Metabolism > Carbohydrate metabolism

## Modules complete in this genome
  Phosphate acetyltransferase-acetate kinase pathway, acetyl-CoA => acetate (M00579)
  Pyruvate oxidation, pyruvate => acetyl-CoA (M00307)

## Related pathways
  Glycolysis / Gluconeogenesis; Citrate cycle (TCA cycle); Fatty acid biosynthesis; Alanine, aspartate and glutamate metabolism; Glycine, serine and threonine metabolism; Valine, leucine and isoleucine biosynthesis; Lysine biosynthesis; Glyoxylate and dicarboxylate metabolism; Propanoate metabolism; Butanoate metabolism; Nicotinate and nicotinamide metabolism
